One subsystem of AGORA2 Staphylococcus aureus M1170, a genome-scale metabolic model of Staphylococcus aureus M1170, version 2.01: 3 reactions and 2 genes.

1. 6, 7-Dihydropteridine Reductase, EC 1.5.1.34
   6,7-dihydrobiopterin + H+ + NADH => NAD+ + 5,6,7,8-tetrahydrobiopterin  (cytosol)
   Genes: U5Y_RS07180
   MetaNetX MNXR97436

2. GTP Cyclohydrolase I, EC 3.5.4.16
   GTP + H2O => 7,8-dihydroneopterin 3-triphosphate(4-) + Formate + H+  (cytosol)
   Genes: 1158472.3.1358_2.peg
   Rhea 17476; KEGG R00424; MetaNetX MNXR100453

3. NADPH:6, 7-Dihydropteridine Oxidoreductase Ec:1.5.1.34
   6,7-dihydrobiopterin + H+ + NADPH => NADP+ + 5,6,7,8-tetrahydrobiopterin  (cytosol)
   Genes: U5Y_RS07180
   MetaNetX MNXR105334

Genes: U5Y_RS07180, 1158472.3.1358_2.peg

Subsystem: Tetrahydrobiopterin metabolism